iSbBS512_1146 (pascalaldo/bigg_models_data): Purine and Pyrimidine Biosynthesis
Organism: an organism or community that the file does not name
25 reactions and 22 genes.
The model file names no subsystems; reactions are grouped by the subsystem or pathway that their identifiers have in BiGG, VMH, KEGG or MetaCyc, so a group may be only a fragment of its pathway.

1. phosphoribosylaminoimidazole carboxylase (mutase rxn), EC 5.4.99.18
   5-amino-1-(5-phospho-D-ribosyl)imidazole-4-carboxylate <=> 5-phosphoribosyl-5-carboxyaminoimidazole  (cytosol)
   Genes: SbBS512_E0451

2. aspartate carbamoyltransferase, EC 2.1.3.2
   L-Aspartate + Carbamoyl phosphate => N-Carbamoyl-L-aspartate + H+ + Phosphate  (cytosol)
   Genes: (SbBS512_E4839 and SbBS512_E4838) or SbBS512_E4838

3. dihydroorotase, EC 3.5.2.3
   (S)-Dihydroorotate + H2O <=> N-Carbamoyl-L-aspartate + H+  (cytosol)
   Genes: SbBS512_E2265

4. CTP synthase (glutamine), EC 6.3.4.2
   ATP + L-Glutamine + H2O + UTP => ADP + CTP + L-Glutamate + 2 H+ + Phosphate  (cytosol)
   Genes: SbBS512_E3093

5. dihydoorotic acid dehydrogenase (quinone8)
   (S)-Dihydroorotate + Ubiquinone-8 => Orotate + Ubiquinol-8  (cytosol)
   Genes: SbBS512_E2372

6. orotate phosphoribosyltransferase, EC 2.4.2.10
   Orotidine 5'-phosphate + Diphosphate <=> Orotate + 5-Phospho-alpha-D-ribose 1-diphosphate  (cytosol)
   Genes: SbBS512_E4067

7. glutamine phosphoribosyldiphosphate amidotransferase, EC 2.4.2.14
   L-Glutamine + H2O + 5-Phospho-alpha-D-ribose 1-diphosphate => L-Glutamate + Diphosphate + 5-Phospho-beta-D-ribosylamine  (cytosol)
   Genes: SbBS512_E2690

8. phosphoribosylglycinamide synthase, EC 6.3.4.13
   ATP + Glycine + 5-Phospho-beta-D-ribosylamine <=> ADP + N1-(5-Phospho-D-ribosyl)glycinamide + H+ + Phosphate  (cytosol)
   Genes: SbBS512_E4496

9. phosphoribosylglycinamide formyltransferase, EC 2.1.2.2
   10-Formyltetrahydrofolate + N1-(5-Phospho-D-ribosyl)glycinamide <=> N2-Formyl-N1-(5-phospho-D-ribosyl)glycinamide + H+ + 5,6,7,8-Tetrahydrofolate  (cytosol)
   Genes: SbBS512_E2874

10. phosphoribosylformylglycinamidine synthase, EC 6.3.5.3
   ATP + N2-Formyl-N1-(5-phospho-D-ribosyl)glycinamide + L-Glutamine + H2O => ADP + 2-(Formamido)-N1-(5-phospho-D-ribosyl)acetamidine + L-Glutamate + H+ + Phosphate  (cytosol)
   Genes: SbBS512_E2922

11. phosphoribosylaminoimidazole synthase, EC 6.3.3.1
   ATP + 2-(Formamido)-N1-(5-phospho-D-ribosyl)acetamidine => ADP + 5-amino-1-(5-phospho-D-ribosyl)imidazole + 2 H+ + Phosphate  (cytosol)
   Genes: SbBS512_E2873

12. phosphoribosylaminoimidazole carboxylase, EC 6.3.4.18
   5-amino-1-(5-phospho-D-ribosyl)imidazole + ATP + Bicarbonate => 5-phosphoribosyl-5-carboxyaminoimidazole + ADP + H+ + Phosphate  (cytosol)
   Genes: SbBS512_E0452

13. phosphoribosylaminoimidazolecarboxamide formyltransferase, EC 2.1.2.3
   10-Formyltetrahydrofolate + 5-Amino-1-(5-Phospho-D-ribosyl)imidazole-4-carboxamide <=> 5-Formamido-1-(5-phospho-D-ribosyl)imidazole-4-carboxamide + 5,6,7,8-Tetrahydrofolate  (cytosol)
   Genes: SbBS512_E4498

14. IMP cyclohydrolase, EC 2.1.2.3, 3.5.4.10
   H2O + IMP <=> 5-Formamido-1-(5-phospho-D-ribosyl)imidazole-4-carboxamide  (cytosol)
   Genes: SbBS512_E4498

15. GAR transformylase-T, EC 2.1.2, 2.1.2.-
   ATP + Formate + N1-(5-Phospho-D-ribosyl)glycinamide => ADP + N2-Formyl-N1-(5-phospho-D-ribosyl)glycinamide + H+ + Phosphate  (cytosol)
   Genes: SbBS512_E2124

16. dihydroorotic acid (menaquinone-8)
   (S)-Dihydroorotate + Menaquinone 8 => Menaquinol 8 + Orotate  (cytosol)
   Genes: SbBS512_E2372

17. orotidine-5'-phosphate decarboxylase, EC 4.1.1.23
   H+ + Orotidine 5'-phosphate => CO2 + UMP  (cytosol)
   Genes: SbBS512_E1510

18. phosphoribosylaminoimidazolesuccinocarboxamide synthase, EC 6.3.2.6
   5-amino-1-(5-phospho-D-ribosyl)imidazole-4-carboxylate + L-Aspartate + ATP => (S)-2-[5-Amino-1-(5-phospho-D-ribosyl)imidazole-4-carboxamido]succinate + ADP + H+ + Phosphate  (cytosol)
   Genes: SbBS512_E2848

19. adenylosuccinate lyase, EC 4.3.2.2
   (S)-2-[5-Amino-1-(5-phospho-D-ribosyl)imidazole-4-carboxamido]succinate <=> 5-Amino-1-(5-Phospho-D-ribosyl)imidazole-4-carboxamide + Fumarate  (cytosol)
   Genes: SbBS512_E1309

20. adenylsuccinate lyase, EC 4.3.2.2
   N6-(1,2-Dicarboxyethyl)-AMP <=> AMP + Fumarate  (cytosol)
   Genes: SbBS512_E1309

21. Fumarate dependent DHORD, EC 1.3.98.1
   (S)-Dihydroorotate + Fumarate => Orotate + Succinate  (cytosol)

22. adenylosuccinate synthase, EC 6.3.4.4
   L-Aspartate + GTP + IMP => N6-(1,2-Dicarboxyethyl)-AMP + GDP + 2 H+ + Phosphate  (cytosol)
   Genes: SbBS512_E4708

23. GMP reductase, EC 1.7.1.7
   GMP + 2 H+ + Nicotinamide adenine dinucleotide phosphate - reduced => IMP + Nicotinamide adenine dinucleotide phosphate + Ammonium  (cytosol)
   Genes: SbBS512_E0097

24. IMP dehydrogenase, EC 1.1.1.205
   H2O + IMP + Nicotinamide adenine dinucleotide => H+ + Nicotinamide adenine dinucleotide - reduced + Xanthosine 5'-phosphate  (cytosol)
   Genes: SbBS512_E2883

25. GMP synthase, EC 6.3.5.2
   ATP + L-Glutamine + H2O + Xanthosine 5'-phosphate => AMP + L-Glutamate + GMP + 2 H+ + Diphosphate  (cytosol)
   Genes: SbBS512_E2882

Genes: SbBS512_E1309, SbBS512_E4708, SbBS512_E4498, SbBS512_E0452, SbBS512_E0451, SbBS512_E4839, SbBS512_E4838, SbBS512_E3093, SbBS512_E2372, SbBS512_E2265, SbBS512_E2874, SbBS512_E2124, SbBS512_E2690, SbBS512_E0097, SbBS512_E2882, SbBS512_E2883, SbBS512_E1510, SbBS512_E4067, SbBS512_E4496, SbBS512_E2873, SbBS512_E2848, SbBS512_E2922